A KEGG organism pathway
Organism: Paenibacillus sp. FSL H7-0357 (Prokaryotes > Bacteria > Bacilli > Paenibacillus) (part 2 of 2)
Derived from the reference map by orthology, which does not show that the pathway is active here.

## Further reactions
* Pyruvate <=> Phosphoenolpyruvate. ATP + Pyruvate <=> ADP + Phosphoenolpyruvate (R00200, EC 2.7.1.40). Catalysed by pyruvate kinase: H70357_11195, H70357_11745.
* Phosphonoacetaldehyde <=> Acetaldehyde. Phosphonoacetaldehyde + H2O <=> Acetaldehyde + Orthophosphate (R00747, EC 3.11.1.1). Catalysed by phosphonoacetaldehyde hydrolase: H70357_07665.
* Pyruvate <=> Acetyl-CoA. Pyruvate + CoA + NAD+ <=> Acetyl-CoA + CO2 + NADH + H+ (R00209, EC 1.2.1.104). Catalysed by pyruvate dehydrogenase E1 component subunit alpha: H70357_20150; pyruvate dehydrogenase E1 component subunit beta: H70357_20145; dihydrolipoyl dehydrogenase: H70357_20135, H70357_24425; pyruvate dehydrogenase E2 component (dihydrolipoyllysine-residue acetyltransferase): H70357_20140.
* Pyruvate <=> Acetyl-CoA. Acetyl-CoA + Formate <=> CoA + Pyruvate (R00212, EC 2.3.1.54). Catalysed by formate C-acetyltransferase: H70357_25220.
* (S)-3-Hydroxybutanoyl-CoA <=> Acetoacetyl-CoA. (S)-3-Hydroxybutanoyl-CoA + NADP+ <=> Acetoacetyl-CoA + NADPH + H+ (R01976, EC 1.1.1.157). Catalysed by 3-hydroxybutyryl-CoA dehydrogenase: H70357_19035, H70357_23415.
* L-Glutamate <=> L-Glutamine. 2 L-Glutamate + NADP+ <=> L-Glutamine + 2-Oxoglutarate + NADPH + H+ (R00114, EC 1.4.1.13). Catalysed by glutamate synthase (NADPH) large chain: H70357_05670; glutamate synthase (NADPH) small chain: H70357_01735, H70357_20110.
* 2-Oxoglutarate <=> Succinyl-CoA. 2-Oxoglutarate + CoA + NAD+ <=> Succinyl-CoA + CO2 + NADH + H+ (R08549, EC 1.2.1.105). Catalysed by 2-oxoglutarate dehydrogenase E1 component: H70357_01915; dihydrolipoyl dehydrogenase: H70357_20135, H70357_24425; 2-oxoglutarate dehydrogenase E2 component (dihydrolipoamide succinyltransferase): H70357_01910.
* L-Glutamyl-tRNA(Glu) <=> (S)-4-Amino-5-oxopentanoate. L-Glutamyl-tRNA(Glu) + NADPH + H+ <=> (S)-4-Amino-5-oxopentanoate + tRNA(Glu) + NADP+ (R04109, EC 1.2.1.70). Catalysed by glutamyl-tRNA reductase: H70357_27925.
* (S)-4-Amino-5-oxopentanoate <=> 5-Aminolevulinate. 5-Aminolevulinate <=> (S)-4-Amino-5-oxopentanoate (R02272, EC 5.4.3.8). Catalysed by glutamate-1-semialdehyde 2,1-aminomutase: H70357_03120, H70357_27895.
* 5-Aminolevulinate <=> Porphobilinogen. 2 5-Aminolevulinate <=> Porphobilinogen + 2 H2O (R00036, EC 4.2.1.24). Catalysed by porphobilinogen synthase: H70357_27900.
* Porphobilinogen <=> Hydroxymethylbilane. 4 Porphobilinogen + H2O <=> Hydroxymethylbilane + 4 Ammonia (R00084, EC 2.5.1.61). Catalysed by hydroxymethylbilane synthase: H70357_27910.
* Hydroxymethylbilane <=> Uroporphyrinogen III. Hydroxymethylbilane <=> Uroporphyrinogen III + H2O (R03165, EC 4.2.1.75). Catalysed by uroporphyrinogen-III synthase: H70357_33200; uroporphyrinogen III methyltransferase / synthase: H70357_27905.
* Uroporphyrinogen III <=> Precorrin 2. 2 S-Adenosyl-L-methionine + Uroporphyrinogen III <=> 2 S-Adenosyl-L-homocysteine + Precorrin 2 (R03194, EC 2.1.1.107). Catalysed by uroporphyrin-III C-methyltransferase: H70357_17145; uroporphyrinogen III methyltransferase / synthase: H70357_27905.
* 3-Phospho-D-glycerate <=> 3-Phosphonooxypyruvate. 3-Phospho-D-glycerate + NAD+ <=> 3-Phosphonooxypyruvate + NADH + H+ (R01513, EC 1.1.1.95). Catalysed by D-3-phosphoglycerate dehydrogenase / 2-oxoglutarate reductase: H70357_23805.
* Glycerone phosphate <=> Methylglyoxal. Glycerone phosphate <=> Methylglyoxal + Orthophosphate (R01016, EC 4.2.3.3). Catalysed by methylglyoxal synthase: H70357_23495.
* D-Fructose 6-phosphate <=> D-Erythrose 4-phosphate. D-Fructose 6-phosphate + Orthophosphate <=> Acetyl phosphate + D-Erythrose 4-phosphate + H2O (R00761, EC 4.1.2.22). Catalysed by xylulose-5-phosphate/fructose-6-phosphate phosphoketolase: H70357_09200.
* D-Ribose 5-phosphate <=> 5-Phospho-alpha-D-ribose 1-diphosphate. ATP + D-Ribose 5-phosphate <=> AMP + 5-Phospho-alpha-D-ribose 1-diphosphate (R01049, EC 2.7.6.1). Catalysed by ribose-phosphate pyrophosphokinase: H70357_00195, H70357_00830.
* L-Serine <=> O-Acetyl-L-serine. L-Serine + Acetyl-CoA <=> O-Acetyl-L-serine + CoA (R00586, EC 2.3.1.30). Catalysed by serine O-acetyltransferase: H70357_32120.
* Hydrogen sulfide + O-Acetyl-L-serine <=> Acetate + L-Cysteine. O-Acetyl-L-serine + Hydrogen sulfide <=> L-Cysteine + Acetate (R00897, EC 2.5.1.47). Catalysed by cysteine synthase: H70357_00330, H70357_14365, H70357_16245.
* L-Serine <=> 5,10-Methylenetetrahydromethanopterin. L-Serine + 5,6,7,8-Tetrahydromethanopterin <=> 5,10-Methylenetetrahydromethanopterin + Glycine + H2O (R09099, EC 2.1.2.1). Catalysed by glycine hydroxymethyltransferase: H70357_32920.
* 2-Phospho-D-glycerate <=> 3-Phospho-D-glycerate (R01518, EC 5.4.2.11, 5.4.2.12). Catalysed by 2,3-bisphosphoglycerate-dependent phosphoglycerate mutase: H70357_06210, gpmA (H70357_28820); 2,3-bisphosphoglycerate-independent phosphoglycerate mutase: H70357_00945; 2,3-bisphosphoglycerate-dependent phosphoglycerate mutase: H70357_06030, H70357_22730, H70357_23015.
* alpha-D-Glucose 6-phosphate <=> beta-D-Fructose 6-phosphate (R02740, EC 5.3.1.9). Catalysed by glucose-6-phosphate isomerase: H70357_06800.
* 4-Hydroxybenzoate <=> Phenol. 4-Hydroxybenzoate <=> Phenol + CO2 (R01238, EC 4.1.1.61). Catalysed by flavin prenyltransferase: H70357_23660; 4-hydroxybenzoate decarboxylase subunit C: H70357_29125.
* 2,3-Dihydroxytoluene <=> 2-Hydroxy-6-keto-2,4-heptadienoate. 2,3-Dihydroxytoluene + Oxygen <=> 2-Hydroxy-6-keto-2,4-heptadienoate (R04089, EC 1.13.11.2). Catalysed by catechol 2,3-dioxygenase: H70357_14530.
* D-Gluconic acid <=> 6-Phospho-D-gluconate. ATP + D-Gluconic acid <=> ADP + 6-Phospho-D-gluconate (R01737, EC 2.7.1.12). Catalysed by gluconokinase: H70357_00780.
* 2-Dehydro-3-deoxy-D-gluconate <=> (4S)-4,6-Dihydroxy-2,5-dioxohexanoate. 2-Dehydro-3-deoxy-D-gluconate + NAD+ <=> (4S)-4,6-Dihydroxy-2,5-dioxohexanoate + NADH + H+ (R01542, EC 1.1.1.127). Catalysed by 2-dehydro-3-deoxy-D-gluconate 5-dehydrogenase: H70357_21000.
* L-Aspartate 4-semialdehyde <=> (2S,4S)-4-Hydroxy-2,3,4,5-tetrahydrodipicolinate. L-Aspartate 4-semialdehyde + Pyruvate <=> (2S,4S)-4-Hydroxy-2,3,4,5-tetrahydrodipicolinate + H2O (R10147, EC 4.3.3.7). Catalysed by 4-hydroxy-tetrahydrodipicolinate synthase: H70357_21085, H70357_21235.
* Xanthine <=> Urate. Xanthine + NAD+ + H2O <=> Urate + NADH + H+ (R02103, EC 1.17.1.4). Catalysed by xanthine dehydrogenase molybdenum-binding subunit: H70357_07450; xanthine dehydrogenase iron-sulfur-binding subunit: H70357_07455; xanthine dehydrogenase small subunit: H70357_07445.
* 5-Hydroxyisourate <=> 5-Hydroxy-2-oxo-4-ureido-2,5-dihydro-1H-imidazole-5-carboxylate. 5-Hydroxyisourate + H2O <=> 5-Hydroxy-2-oxo-4-ureido-2,5-dihydro-1H-imidazole-5-carboxylate (R06601, EC 3.5.2.17). Catalysed by 5-hydroxyisourate hydrolase: H70357_07470.
* (S)-Allantoin <=> Allantoate. (S)-Allantoin + H2O <=> Allantoate (R02425, EC 3.5.2.5). Catalysed by allantoinase: H70357_07475.
* Ammonia <=> L-Glutamine. ATP + L-Glutamate + Ammonia <=> ADP + Orthophosphate + L-Glutamine (R00253, EC 6.3.1.2). Catalysed by glutamine synthetase: H70357_10045, H70357_20380.
* Allantoate <=> (S)-Ureidoglycine. Allantoate + H2O <=> (S)-Ureidoglycine + Ammonia + CO2 (R02423, EC 3.5.3.9). Catalysed by allantoate deiminase: H70357_07480.
* Urate <=> 5-Hydroxyisourate. Urate + NADH + H+ + Oxygen <=> 5-Hydroxyisourate + NAD+ + H2O (R09514, EC 1.14.13.113). Catalysed by FAD-dependent urate hydroxylase: H70357_12200.
* Acrylic acid <=> Acrylamide. Acrylic acid + Ammonia <=> Acrylamide + H2O (R05551, EC 3.5.1.4). Catalysed by amidase: H70357_04730, H70357_07400, H70357_14290, H70357_19095.
* 3'-Phosphoadenylyl sulfate <=> Adenylyl sulfate. 3'-Phosphoadenylyl sulfate + H2O <=> Adenylyl sulfate + Orthophosphate (R00508, EC 3.1.3.7). Catalysed by bifunctional oligoribonuclease and PAP phosphatase NrnA: H70357_21295.
* O-Succinyl-L-homoserine + Hydrogen sulfide <=> L-Homocysteine + Succinate (R01288, EC 2.5.1.48). Catalysed by cystathionine gamma-synthase: H70357_09955.
* Nitrogen <=> Ammonia. 16 ATP + Nitrogen + 8 Reduced ferredoxin + 8 H+ + 16 H2O <=> 16 Orthophosphate + 16 ADP + 8 Oxidized ferredoxin + 2 Ammonia + Hydrogen (R05185, EC 1.18.6.1). Catalysed by nitrogenase delta subunit: H70357_13870; nitrogenase molybdenum-iron protein alpha chain: H70357_13865, H70357_28515; nitrogenase iron protein NifH: nifH; nitrogenase molybdenum-iron protein beta chain: H70357_13875, H70357_28510.
* Thiosulfate <=> Sulfite. Thiosulfate + Cyanide ion <=> Sulfite + Thiocyanate (R01931, EC 2.8.1.1). Catalysed by thiosulfate/3-mercaptopyruvate sulfurtransferase: H70357_16155.
* D-Glucose 1-phosphate <=> UDP-glucose. UTP + D-Glucose 1-phosphate <=> Diphosphate + UDP-glucose (R00289, EC 2.7.7.9). Catalysed by UTP--glucose-1-phosphate uridylyltransferase: H70357_02910, H70357_05325, H70357_05420, H70357_32370.
* UDP-glucose <=> UDP-glucuronate. UDP-glucose + H2O + 2 NAD+ <=> UDP-glucuronate + 2 NADH + 2 H+ (R00286, EC 1.1.1.22). Catalysed by UDPglucose 6-dehydrogenase: H70357_05380, H70357_05505, H70357_28010.
* Ethanol <=> Acetaldehyde. Ethanol + NADP+ <=> Acetaldehyde + NADPH + H+ (R00746, EC 1.1.1.2). Catalysed by alcohol dehydrogenase (NADP+): H70357_08010.
* Ethanol <=> Acetaldehyde. Ethanol + NAD+ <=> Acetaldehyde + NADH + H+ (R00754, EC 1.1.1.1). Catalysed by acetaldehyde dehydrogenase / alcohol dehydrogenase: H70357_25225.
* D-Fructose 1-phosphate <=> Glycerone phosphate. D-Fructose 1-phosphate <=> Glycerone phosphate + D-Glyceraldehyde (R02568, EC 4.1.2.13). Catalysed by fructose-bisphosphate aldolase, class I: H70357_11740; fructose-bisphosphate aldolase, class II: H70357_00615.
* alpha-D-Glucose <=> beta-D-Glucose (R01602, EC 5.1.3.3). Catalysed by aldose 1-epimerase: H70357_15205, H70357_29205.
* beta-D-Glucose <=> beta-D-Glucose 6-phosphate. ATP + beta-D-Glucose <=> ADP + beta-D-Glucose 6-phosphate (R01600, EC 2.7.1.2). Catalysed by glucokinase: H70357_00865, H70357_16565.
* alpha-D-Glucose <=> alpha-D-Glucose 6-phosphate. ATP + alpha-D-Glucose <=> ADP + alpha-D-Glucose 6-phosphate (R01786, EC 2.7.1.2). Catalysed by glucokinase: H70357_00865, H70357_16565.
* D-Glucose 1-phosphate <=> alpha-D-Glucose 6-phosphate (R00959, EC 5.4.2.2). Catalysed by phosphoglucomutase: H70357_05470, H70357_32805.
* Butanal <=> Butanoyl-CoA. Butanal + CoA + NAD+ <=> Butanoyl-CoA + NADH + H+ (R01172, EC 1.2.1.10). Catalysed by acetaldehyde dehydrogenase / alcohol dehydrogenase: H70357_25225.
* Butanoyl-CoA <=> Crotonoyl-CoA. Butanoyl-CoA + NAD+ <=> Crotonoyl-CoA + NADH + H+ (R01171, EC 1.3.1.44). Catalysed by enoyl-[acyl-carrier protein] reductase / trans-2-enoyl-CoA reductase (NAD+): H70357_27540.
* myo-Inositol <=> 2,4,6/3,5-Pentahydroxycyclohexanone. myo-Inositol + NAD+ <=> 2,4,6/3,5-Pentahydroxycyclohexanone + NADH + H+ (R01183, EC 1.1.1.18). Catalysed by myo-inositol 2-dehydrogenase / D-chiro-inositol 1-dehydrogenase: H70357_33275.
* D-Glucuronate <=> D-Fructuronate (R01482, EC 5.3.1.12). Catalysed by glucuronate isomerase: H70357_25555, H70357_25835.
* L-Homoserine <=> O-Phospho-L-homoserine. ATP + L-Homoserine <=> ADP + O-Phospho-L-homoserine (R01771, EC 2.7.1.39). Catalysed by homoserine kinase: H70357_27720; homoserine kinase type II: H70357_34895.
* O-Phospho-L-homoserine <=> L-Threonine. O-Phospho-L-homoserine + H2O <=> L-Threonine + Orthophosphate (R01466, EC 4.2.3.1). Catalysed by threonine synthase: H70357_04505.
* L-Homoserine <=> L-Aspartate 4-semialdehyde. L-Homoserine + NAD+ <=> L-Aspartate 4-semialdehyde + NADH + H+ (R01773, EC 1.1.1.3). Catalysed by homoserine dehydrogenase: H70357_27725.
* L-Homoserine <=> L-Aspartate 4-semialdehyde. L-Homoserine + NADP+ <=> L-Aspartate 4-semialdehyde + NADPH + H+ (R01775, EC 1.1.1.3). Catalysed by homoserine dehydrogenase: H70357_27725.
* L-Homoserine <=> O-Succinyl-L-homoserine. Succinyl-CoA + L-Homoserine <=> CoA + O-Succinyl-L-homoserine (R01777, EC 2.3.1.46). Catalysed by homoserine O-succinyltransferase/O-acetyltransferase: H70357_09950.
* Pectin <=> Pectate. Pectin + n H2O <=> n Methanol + Pectate (R02362, EC 3.1.1.11). Catalysed by pectinesterase: H70357_25535.
* L-Rhamnose <=> L-Rhamnulose (R02437, EC 5.3.1.14). Catalysed by L-rhamnose isomerase: H70357_20770.
* L-Rhamnulose <=> L-Rhamnulose 1-phosphate. ATP + L-Rhamnulose <=> ADP + L-Rhamnulose 1-phosphate (R03014, EC 2.7.1.5). Catalysed by rhamnulokinase: H70357_13750, H70357_20775.
* L-Rhamnulose 1-phosphate <=> (S)-Lactaldehyde + Glycerone phosphate. L-Rhamnulose 1-phosphate <=> Glycerone phosphate + (S)-Lactaldehyde (R02263, EC 4.1.2.19). Catalysed by rhamnulose-1-phosphate aldolase: H70357_20765.
* (S)-Lactate <=> Pyruvate. (S)-Lactate + NAD+ <=> Pyruvate + NADH + H+ (R00703, EC 1.1.1.27). Catalysed by L-lactate dehydrogenase: ldh (H70357_02135), H70357_19675.
* D-Mannonate <=> D-Fructuronate. D-Mannonate + NAD+ <=> D-Fructuronate + NADH + H+ (R02454, EC 1.1.1.57). Catalysed by fructuronate reductase: H70357_25840.
* N-Succinyl-LL-2,6-diaminoheptanedioate <=> LL-2,6-Diaminoheptanedioate. N-Succinyl-LL-2,6-diaminoheptanedioate + H2O <=> Succinate + LL-2,6-Diaminoheptanedioate (R02734, EC 3.5.1.18). Catalysed by succinyl-diaminopimelate desuccinylase: H70357_03800, H70357_24280.
* LL-2,6-Diaminoheptanedioate <=> meso-2,6-Diaminoheptanedioate (R02735, EC 5.1.1.7). Catalysed by diaminopimelate epimerase: H70357_14980.
* meso-2,6-Diaminoheptanedioate <=> L-Lysine. meso-2,6-Diaminoheptanedioate <=> L-Lysine + CO2 (R00451, EC 4.1.1.20). Catalysed by diaminopimelate decarboxylase: H70357_23995.
* L-Fucose <=> L-Fuculose (R03163, EC 5.3.1.25, 5.3.1.3). Catalysed by L-fucose/D-arabinose isomerase: fucI (H70357_13745).
* L-Fuculose 1-phosphate <=> (S)-Lactaldehyde + Glycerone phosphate. L-Fuculose 1-phosphate <=> Glycerone phosphate + (S)-Lactaldehyde (R02262, EC 4.1.2.17). Catalysed by L-fuculose-phosphate aldolase: H70357_13755.
* D-Fructose <=> D-Fructose 1-phosphate. Protein N(pi)-phospho-L-histidine + D-Fructose <=> Protein histidine + D-Fructose 1-phosphate (R03232, EC 2.7.1.202). Catalysed by fructose PTS system EIIBC or EIIC component: H70357_25435.
* 2-Carboxy-2,5-dihydro-5-oxofuran-2-acetate <=> 2-Oxo-2,3-dihydrofuran-5-acetate. 2-Carboxy-2,5-dihydro-5-oxofuran-2-acetate <=> 2-Oxo-2,3-dihydrofuran-5-acetate + CO2 (R03470, EC 4.1.1.44). Catalysed by 4-carboxymuconolactone decarboxylase: H70357_11775, H70357_26055.
* 2-Aminoethylphosphonate <=> Phosphonoacetaldehyde. 2-Aminoethylphosphonate + Pyruvate <=> Phosphonoacetaldehyde + L-Alanine (R04152, EC 2.6.1.37). Catalysed by 2-aminoethylphosphonate-pyruvate transaminase: H70357_07660.
* O-Phospho-L-serine <=> 3-Phosphonooxypyruvate. O-Phospho-L-serine + 2-Oxoglutarate <=> 3-Phosphonooxypyruvate + L-Glutamate (R04173, EC 2.6.1.52). Catalysed by phosphoserine aminotransferase: H70357_10060.
* 2,3,4,5-Tetrahydrodipicolinate <=> (2S,4S)-4-Hydroxy-2,3,4,5-tetrahydrodipicolinate. 2,3,4,5-Tetrahydrodipicolinate + NAD+ + H2O <=> (2S,4S)-4-Hydroxy-2,3,4,5-tetrahydrodipicolinate + NADH + H+ (R04198, EC 1.17.1.8). Catalysed by 4-hydroxy-tetrahydrodipicolinate reductase: H70357_23500.
* 2,3,4,5-Tetrahydrodipicolinate <=> (2S,4S)-4-Hydroxy-2,3,4,5-tetrahydrodipicolinate. 2,3,4,5-Tetrahydrodipicolinate + NADP+ + H2O <=> (2S,4S)-4-Hydroxy-2,3,4,5-tetrahydrodipicolinate + NADPH + H+ (R04199, EC 1.17.1.8). Catalysed by 4-hydroxy-tetrahydrodipicolinate reductase: H70357_23500.
* N-Succinyl-LL-2,6-diaminoheptanedioate <=> N-Succinyl-2-L-amino-6-oxoheptanedioate. N-Succinyl-LL-2,6-diaminoheptanedioate + 2-Oxoglutarate <=> N-Succinyl-2-L-amino-6-oxoheptanedioate + L-Glutamate (R04475, EC 2.6.1.17). Catalysed by acetylornithine/N-succinyldiaminopimelate aminotransferase: H70357_32575.
* 3-Sulfocatechol <=> 2-Hydroxymuconate. 3-Sulfocatechol + Oxygen + H2O <=> 2-Hydroxymuconate + Sulfite (R07795, EC 1.13.11.2). Catalysed by catechol 2,3-dioxygenase: H70357_14530.
* Chloroacetaldehyde <=> Chloroacetic acid. Chloroacetaldehyde + NAD+ + H2O <=> Chloroacetic acid + NADH + H+ (R05286, EC 1.2.1.3). Catalysed by aldehyde dehydrogenase (NAD+): H70357_33630.
* Chloroacetic acid <=> Glycolate. Chloroacetic acid + H2O <=> Glycolate + Hydrochloric acid (R05287, EC 3.8.1.2). Catalysed by 2-haloacid dehalogenase: H70357_05165.
* trans-3-Chloro-2-propene-1-ol <=> trans-3-Chloroallyl aldehyde. trans-3-Chloro-2-propene-1-ol + NAD+ <=> trans-3-Chloroallyl aldehyde + NADH + H+ (R05233, EC 1.1.1.1). Catalysed by acetaldehyde dehydrogenase / alcohol dehydrogenase: H70357_25225.
* trans-3-Chloroallyl aldehyde <=> trans-3-Chloroacrylic acid. trans-3-Chloroallyl aldehyde + H2O <=> trans-3-Chloroacrylic acid + 2 H+ (R05237, EC 1.2.1.3). Catalysed by aldehyde dehydrogenase (NAD+): H70357_33630.
* cis-3-Chloro-2-propene-1-ol <=> cis-3-Chloroallyl aldehyde. cis-3-Chloro-2-propene-1-ol + NAD+ <=> cis-3-Chloroallyl aldehyde + NADH + H+ (R05234, EC 1.1.1.1). Catalysed by acetaldehyde dehydrogenase / alcohol dehydrogenase: H70357_25225.
* cis-3-Chloroallyl aldehyde <=> cis-3-Chloroacrylic acid. cis-3-Chloroallyl aldehyde + H2O <=> cis-3-Chloroacrylic acid + 2 H+ (R05238, EC 1.2.1.3). Catalysed by aldehyde dehydrogenase (NAD+): H70357_33630.
* 3-Vinylcatechol <=> 2-Hydroxy-6-oxoocta-2,4,7-trienoate. 3-Vinylcatechol + Oxygen <=> 2-Hydroxy-6-oxoocta-2,4,7-trienoate (R05404, EC 1.13.11.2). Catalysed by catechol 2,3-dioxygenase: H70357_14530.
* 4-Chlorocatechol <=> 5-Chloro-2-hydroxymuconic semialdehyde. 4-Chlorocatechol + Oxygen <=> 5-Chloro-2-hydroxymuconic semialdehyde (R05406, EC 1.13.11.2). Catalysed by catechol 2,3-dioxygenase: H70357_14530.
* D-Mannonate <=> 2-Dehydro-3-deoxy-D-gluconate. D-Mannonate <=> 2-Dehydro-3-deoxy-D-gluconate + H2O (R05606, EC 4.2.1.8). Catalysed by mannonate dehydratase: H70357_25845; mannonate dehydratase: H70357_29705.
* 1-Hydroxymethylnaphthalene <=> 1-Naphthaldehyde. 1-Hydroxymethylnaphthalene + NAD+ <=> 1-Naphthaldehyde + NADH + H+ (R06917, EC 1.1.1.1). Catalysed by acetaldehyde dehydrogenase / alcohol dehydrogenase: H70357_25225.
* (2-Naphthyl)methanol <=> 2-Naphthaldehyde. (2-Naphthyl)methanol + NAD+ <=> 2-Naphthaldehyde + NADH + H+ (R06927, EC 1.1.1.1). Catalysed by acetaldehyde dehydrogenase / alcohol dehydrogenase: H70357_25225.
* 2-Phenylacetamide <=> Phenylacetic acid. 2-Phenylacetamide + H2O <=> Phenylacetic acid + Ammonia (R02540, EC 3.5.1.4). Catalysed by amidase: H70357_04730, H70357_07400, H70357_14290, H70357_19095.
* Benzamide <=> Benzoate. Benzamide + H2O <=> Benzoate + Ammonia (R05590, EC 3.5.1.4). Catalysed by amidase: H70357_04730, H70357_07400, H70357_14290, H70357_19095.
* 2,4-Diamino-6-nitrotoluene <=> 2,4-Diamino-6-hydroxylaminotoluene (R08034, EC 1.2.7.1). Catalysed by pyruvate ferredoxin oxidoreductase alpha subunit: H70357_20695; pyruvate ferredoxin oxidoreductase gamma subunit: H70357_20700.
* Gallate <=> 1,2,3-Trihydroxybenzene. Gallate <=> 1,2,3-Trihydroxybenzene + CO2 (R03247, EC 4.1.1.59). Catalysed by gallate decarboxylase subunit D: H70357_19925.
* 1D-chiro-Inositol <=> 1-Keto-D-chiro-inositol. 1D-chiro-Inositol + NAD+ <=> 1-Keto-D-chiro-inositol + NADH + H+ (R09951, EC 1.1.1.369). Catalysed by myo-inositol 2-dehydrogenase / D-chiro-inositol 1-dehydrogenase: H70357_33275.
* scyllo-Inositol <=> 2,4,6/3,5-Pentahydroxycyclohexanone. scyllo-Inositol + NADP+ <=> 2,4,6/3,5-Pentahydroxycyclohexanone + NADPH + H+ (R09954, EC 1.1.1.-). Catalysed by scyllo-inositol 2-dehydrogenase (NADP+): H70357_04530, H70357_17840.
* Methanesulfonic acid <=> Sulfite. Methanesulfonic acid + Reduced FMN + Oxygen <=> FMN + Sulfite + H2O + Formaldehyde (R10206, EC 1.14.14.34, 1.14.14.5). Catalysed by FMN reductase: H70357_02340.
* Oxamate <=> Ammonia + Oxalate. Oxamate + H2O <=> Oxalate + Ammonia (R11617, EC 3.5.1.126). Catalysed by oxamate amidohydrolase: H70357_07395.
* Carboxyguanidine <=> Urea-1-carboxylate. Carboxyguanidine + H2O <=> Urea-1-carboxylate + Ammonia (R13628, EC 3.5.1.140). Catalysed by carboxyguanidine deiminase: H70357_08595; carboxyguanidine deiminase: H70357_08600.

## Other genes on the map
* H70357_20990: 5-keto-4-deoxyuronate isomerase [K01815; EC 5.3.1.17]
* H70357_13760: fucose isomerase [K02431; EC 5.1.3.29]
* H70357_23705: ferredoxin [K04755]
* H70357_33725: cupin [K26933; EC 4.2.99.25]

This pathway is Microbial metabolism in diverse environments - Paenibacillus sp. FSL H7-0357.
KEGG pathway paeh01120

## Modules complete in this genome
* Formaldehyde assimilation, ribulose monophosphate pathway (M00345)
* Pentose phosphate pathway (Pentose phosphate cycle) (M00004)
* Pentose phosphate pathway, oxidative phase, glucose-6P => ribulose-5P (M00006)
* Pentose phosphate pathway, non-oxidative phase, fructose-6P => ribose-5P (M00007)
* Assimilatory sulfate reduction, sulfate => H2S (M00176)
* Galacturonate degradation, bacteria, galacturonate => pyruvate + glyceraldehyde-3P (M00631)
* Phosphate acetyltransferase-acetate kinase pathway, acetyl-CoA => acetate (M00579)
* Pentose phosphate pathway, archaea, fructose-6P => ribose-5P (M00580)
* CAM (Crassulacean acid metabolism), dark (M00168)
* Nitrogen fixation, nitrogen => ammonia (M00175)

## Related pathways
* Glycolysis / Gluconeogenesis; Citrate cycle (TCA cycle); Pentose phosphate pathway; Fructose and mannose metabolism; Ascorbate and aldarate metabolism; Purine metabolism; Glycine, serine and threonine metabolism; Lysine biosynthesis; Lysine degradation; Tyrosine metabolism; Phenylalanine metabolism; Chlorocyclohexane and chlorobenzene degradation; Benzoate degradation; Phosphonate and phosphinate metabolism; Inositol phosphate metabolism; Pyruvate metabolism; Xylene degradation; Chloroalkane and chloroalkene degradation; Naphthalene degradation; Aminobenzoate degradation; Glyoxylate and dicarboxylate metabolism; Styrene degradation; Methane metabolism; Vitamin B6 metabolism; Nicotinate and nicotinamide metabolism; Nitrogen metabolism; Sulfur metabolism
